One subsystem of SRR9220542.asm1 (Gibbons-Lab/2021_microbiome_course_data), a genome-scale metabolic model of an organism or community that the file does not name: 26 reactions and 31 genes.
The model file names no subsystems; reactions are grouped by the subsystem or pathway that their identifiers have in BiGG, VMH, KEGG or MetaCyc, so a group may be only a fragment of its pathway.

1. 4-(2-Aminoethyl)-1,2-benzenediol:oxygen oxidoreductase(deaminating)(flavin-containing), EC 1.4.3.21, 1.4.3.4, 1.4.9.2, 1.4.99.4
   Dopamine + H2O + O2 → 3,4-Dihydroxyphenylacetaldehyde + Hydrogen peroxide + Ammonium  (periplasm)

2. Allantoinase, EC 3.5.2.5
   Allantoin + H2O → Allantoate + H+  (cytosol)
   Genes: k141_236_3

3. Allantoate amidinohydrolase
   Allantoate + H2O + 2 H+ → CO2 + Ammonium + S-ureidoglycine  (cytosol)
   Genes: k141_62_17

4. Ureidoglycine aminohydrolase
   H2O + S-ureidoglycine → Ammonium + (-)-Ureidoglycolate  (cytosol)
   Genes: k141_62_18

5. Ureidoglycolate hydrolase, EC 3.5.1.116, 3.5.3.19
   H2O + 2 H+ + (-)-Ureidoglycolate → CO2 + Glyoxylate + 2 Ammonium  (cytosol)
   Genes: k141_236_9

6. Carbamate kinase, EC 2.7.2.2
   ATP + CO2 + Ammonium ⇌ ADP + Carbamoyl phosphate + 2 H+  (cytosol)
   Genes: k141_62_12 or k141_73_65

7. Cyanate aminohydrolase, EC 4.2.1.104
   Cyanate + 3 H+ + Bicarbonate → 2 CO2 + Ammonium  (cytosol)

8. Carboxylic acid dissociation
   CO2 + H2O ⇌ Carbonic acid  (cytosol)
   Genes: k141_272_11

9. NADH:flavorubredoxin oxidoreductase, EC 1.7.1.14
   H+ + NADH + 2 Nitric oxide → H2O + Nitrous oxide + NAD+  (cytosol)
   Genes: k141_133_49 and k141_133_50

10. Nitrate reductase (Ubiquinol-8)
   Nitrate [periplasm] + Ubiquinol-8 [cytosol] → H2O [periplasm] + Nitrite [periplasm] + Ubiquinone-8 [cytosol]
   Genes: (k141_103_11 and k141_103_12 and k141_103_15) or (k141_103_11 and k141_103_12 and k141_103_13 and k141_103_14 and k141_103_15)

11. Nitrite Reductase (Ubiquinole-8, periplasm)
   2 H+ [periplasm] + Nitrite [periplasm] + 3 Ubiquinol-8 [cytosol] → 2 H2O [periplasm] + Ammonium [periplasm] + 3 Ubiquinone-8 [cytosol]
   Genes: (k141_37_131 and k141_37_132 and k141_37_134) or (k141_37_131 and k141_37_132 and k141_37_133 and k141_37_134)

12. Nitrite Reductase (Menaquinole-8, periplasm)
   2 H+ [periplasm] + 3 Menaquinol 8 [cytosol] + Nitrite [periplasm] → 2 H2O [periplasm] + 3 Menaquinone 8 [cytosol] + Ammonium [periplasm]
   Genes: (k141_37_131 and k141_37_132 and k141_37_134) or (k141_37_131 and k141_37_132 and k141_37_133 and k141_37_134)

13. Nitrate reductase (Menaquinol-8) (periplasm), EC 1.7.99.4
   Menaquinol 8 [cytosol] + Nitrate [periplasm] → H2O [periplasm] + Menaquinone 8 [cytosol] + Nitrite [periplasm]
   Genes: (k141_103_11 and k141_103_12 and k141_103_15) or (k141_103_11 and k141_103_12 and k141_103_15 and k141_103_16)

14. Nitric oxide dioxygenase, EC 1.14.12.17
   NADH + 2 Nitric oxide + 2 O2 → H+ + NAD+ + 2 Nitrate  (cytosol)
   Genes: k141_285_33

15. Ferredoxin-nitrate reductase, EC 1.7.7.2
   2 Reduced ferredoxin + 2 H+ + Nitrate → 2 Oxidized ferredoxin + H2O + Nitrite  (cytosol)
   Genes: k141_232_4

16. Nitrite Reductase (NADPH), EC 1.7.1.4
   5 H+ + 3 NADPH + Nitrite → 2 H2O + 3 NADP+ + Ammonium  (cytosol)
   Genes: k141_198_28

17. Nitrite reductase (NADH)
   4 H+ + 3 NADH + Nitrite → H2O + 3 NAD+ + Ammonium hydroxide  (cytosol)
   Genes: k141_198_28

18. Nitrite reductase (NADPH), EC 1.7.1.4
   4 H+ + 3 NADPH + Nitrite → H2O + 3 NADP+ + Ammonium hydroxide  (cytosol)
   Genes: k141_198_28

19. Nitrate reductase (NADH), EC 1.7.1.1, 1.7.1.2
   H+ + NADH + Nitrate → H2O + NAD+ + Nitrite  (cytosol)
   Genes: k141_131_24 or k141_133_111

20. Nitrate reductase (Cytochrome c) periplasmic
   2 Ferrocytochrome C [cytosol] + 4 H+ [cytosol] + Nitrate [cytosol] → 2 Ferricytochrome c [cytosol] + H2O [cytosol] + 2 H+ [periplasm] + Nitrite [cytosol]
   Genes: (k141_63_10 and k141_63_11) or (k141_63_10 and k141_63_11 and k141_63_8)

21. Nitric oxide dioxygenase, EC 1.14.12.17
   NADPH + 2 Nitric oxide + 2 O2 → H+ + NADP+ + 2 Nitrate  (cytosol)
   Genes: k141_285_33

22. Tyramine:oxygen oxidoreductase(deaminating)(flavin-containing) (periplasm), EC 1.4.3.21, 1.4.3.22, 1.4.3.4, 1.4.9.2, 1.4.99.4
   H2O + O2 + Tyramine → 4-Hydroxyphenylacetaldehyde + Hydrogen peroxide + Ammonium  (periplasm)

23. Urea carboxylase, EC 6.3.4.6
   ATP + Bicarbonate + Urea ⇌ ADP + Allophanate + H+ + Phosphate  (cytosol)
   Genes: k141_233_57

24. Allophanate hydrolase, EC 3.5.1.54
   Allophanate + H2O + 3 H+ → 2 CO2 + 2 Ammonium  (cytosol)
   Genes: k141_233_56 or k141_233_57 or (k141_233_56 and k141_233_57)

25. Glutamate dehydrogenase (NAD), EC 1.4.1.2, 1.4.1.3, 1.4.1.4
   L-Glutamate + H2O + NAD+ ⇌ 2-Oxoglutarate + 2 H+ + NADH + Ammonia  (cytosol)
   Genes: k141_54_70

26. L-glutamate ferredoxin oxidoreductase, EC 1.4.7.1
   2-Oxoglutarate + 2 Reduced ferredoxin + L-Glutamine + 2 H+ → 2 Oxidized ferredoxin + 2 L-Glutamate  (cytosol)
   Genes: k141_60_11

Genes: k141_62_17, k141_236_3, k141_233_56, k141_233_57, k141_62_12, k141_73_65, k141_54_70, k141_60_11, k141_272_11, k141_232_4, k141_133_49, k141_133_50, k141_131_24, k141_133_111, k141_103_11, k141_103_12, k141_103_15, k141_103_13, k141_103_14, k141_103_16, k141_63_10, k141_63_11, k141_63_8, k141_285_33, k141_198_28, k141_37_131, k141_37_132, k141_37_134, k141_37_133, k141_62_18, k141_236_9

Subsystem: Nitrogen metabolism